Pathway: Cobalamin transport and metabolism - Selenomonas sp. TAMA-11512
KEGG pathway selm04980
Organism: Selenomonas sp. TAMA-11512 (Prokaryotes > Bacteria > other Bacillota > Selenomonas)
Projected from a reference pathway through KEGG orthologs, so not all of it need apply to this organism.
Only part of this genome's gene assignments is listed here.
Class: Organismal Systems > Digestive system

Interactions and regulation (reference wiring, genes placed by orthology):
  Key: -> activation, -| inhibition, => induced expression, =| repressed expression, --- binding, -+- dissociation, ..> indirect effect, -/- lost interaction, ... state change.
  TAMA11512_14510 [MMAB] -> Cob(II)alamin (binding/association)
  Cobamide coenzyme -> scpA/TAMA11512_13920 [MUT]
  Cobamide coenzyme --- meaB_1/meaB_2
  meaB_1/meaB_2 --- scpA/TAMA11512_13920 [MUT]

Genes:
  TAMA11512_00300: homocysteine S-methyltransferase family protein [K00548; EC 2.1.1.13]
  TAMA11512_14510: cob(I)yrinic acid a,c-diamide adenosyltransferase [K00798; EC 2.5.1.17]
  scpA (TAMA11512_13910): (GenBank) methylmalonyl-CoA mutase [K01847; EC 5.4.99.2]
  TAMA11512_13920: methylmalonyl-CoA mutase family protein [K01847; EC 5.4.99.2]
  meaB_1 (TAMA11512_13900): GTPase [K07588; EC 3.6.5.-]
  meaB_2 (TAMA11512_20970): GTPase [K07588; EC 3.6.5.-]
